Drug metabolism in Escherichia coli PA31
Subsystem of AGORA2 Escherichia coli PA31, a genome-scale metabolic model of Escherichia coli PA31, version 2.01. It holds 184 reactions and 4 genes.

1. 1-hydroxy S-ibuprofen beta-glucuronidase
   1-hydroxy S-ibuprofen-glucuronide + H2O → 1-hydroxy S-ibuprofen + D-glucuronate + H+  (cytosol)
   Genes: 1005502.3.2058_56.peg or 1005502.3.2059_56.peg

2. 1-OH-midazolam-glucuronide beta-glucuronidase
   1-OH-midazolam-glucuronide + H2O → 1-OH-midazolam + D-glucuronate  (cytosol)
   Genes: 1005502.3.2058_56.peg or 1005502.3.2059_56.peg

3. 2-hydroxy-atorvastatin-acyl-glucuronide beta-glucuronidase
   2-hydroxy-atorvastatin-acyl-glucuronide + H2O → 2-hydroxy-atorvastatin-acid / ortho-hydroxy-atorvastatin acid + D-glucuronate + H+  (cytosol)
   Genes: 1005502.3.2058_56.peg or 1005502.3.2059_56.peg

4. 2-hydroxy-atorvastatin-lactone-glucuronide beta-glucuronidase
   2-hydroxy-atorvastatin-lactone-glucuronide + H2O → 2-hydroxy-atorvastatin-lactone / ortho-hydroxy-atorvastatin lactone + D-glucuronate  (cytosol)
   Genes: 1005502.3.2058_56.peg or 1005502.3.2059_56.peg

5. 2-hydroxy-S-ibuprofen beta-glucuronidase
   2-hydroxy S-ibuprofen-glucuronide + H2O → 2-hydroxy-S-ibuprofen + D-glucuronate + H+  (cytosol)
   Genes: 1005502.3.2058_56.peg or 1005502.3.2059_56.peg

6. 2-Hydroxy Carbamazepine Glucuronide beta-glucuronidase
   2-Hydroxy Carbamazepine Glucuronide + H2O → 2-Hydroxycarbamazepine + D-glucuronate  (cytosol)
   Genes: 1005502.3.2058_56.peg or 1005502.3.2059_56.peg

7. 2-Hydroxymetronidazole Glucuronide beta-glucuronidase
   2-Hydroxymetronidazole Glucuronide + H2O → 2-Hydroxymetronidazole + D-glucuronate  (cytosol)
   Genes: 1005502.3.2058_56.peg or 1005502.3.2059_56.peg

8. 3-hydroxy S-ibuprofen beta-glucuronidase
   3-hydroxy S-ibuprofen-glucuronide + H2O → 3-hydroxy S-ibuprofen + D-glucuronate + H+  (cytosol)
   Genes: 1005502.3.2058_56.peg or 1005502.3.2059_56.peg

9. 3-Hydroxy Carbamazepine Glucuronide beta-glucuronidase
   3-Hydroxy Carbamazepine Glucuronide + H2O → 3-Hydroxycarbamazepine + D-glucuronate  (cytosol)
   Genes: 1005502.3.2058_56.peg or 1005502.3.2059_56.peg

10. 3-Hydroxydesloratadine Glucuronide beta-glucuronidase
   3-Hydroxydesloratadine Glucuronide + H2O → 3-Hydroxydesloratadine + D-glucuronate  (cytosol)
   Genes: 1005502.3.2058_56.peg or 1005502.3.2059_56.peg

11. 3-Hydroxy N-Desethylamiodarone Glucuronide (3-Hydroxy_MDEA_Glc) (M15) beta-glucuronidase
   3-Hydroxy N-Desethylamiodarone Glucuronide (3-Hydroxy_MDEA_Glc) (M15) + H2O → 3-Hydroxy N-Desethylamiodarone (3-Hydroxy_MDEA) (M8) + D-glucuronate  (cytosol)
   Genes: 1005502.3.2058_56.peg or 1005502.3.2059_56.peg

12. 3-Hydroxymorphinan O-Glucuronide beta-glucuronidase
   3-Hydroxymorphinan O-Glucuronide + H2O → 3-Hydroxymorphinan + D-glucuronate  (cytosol)
   Genes: 1005502.3.2058_56.peg or 1005502.3.2059_56.peg

13. 4-Dehydroxytempol 1-O-Glucuronide beta-glucuronidase
   4-Dehydroxytempol 1-O-Glucuronide + H2O → 4-Dehydroxytempol + D-glucuronate + H+  (cytosol)
   Genes: 1005502.3.2058_56.peg or 1005502.3.2059_56.peg

14. 4-OH-midazolam-glucuronide beta-glucuronidase
   4-OH-midazolam-glucuronide + H2O → 4-OH-midazolam + D-glucuronate  (cytosol)
   Genes: 1005502.3.2058_56.peg or 1005502.3.2059_56.peg

15. 4-Hydroxydiclofenac Glucuronide beta-glucuronidase
   4-Hydroxydiclofenac Glucuronide + H2O → 4-Hydroxydiclofenac + D-glucuronate + H+  (cytosol)
   Genes: 1005502.3.2058_56.peg or 1005502.3.2059_56.peg

16. 4-Hydroxybenzyl Ketoprofen Glucuronide beta-glucuronidase
   4-Hydroxybenzyl Ketoprofen Glucuronide + H2O → 4-Hydroxybenzyl Ketoprofen + D-glucuronate + H+  (cytosol)
   Genes: 1005502.3.2058_56.peg or 1005502.3.2059_56.peg

17. 4-Hydroxy Levamisole Glucuronide beta-glucuronidase
   4-Hydroxy Levamisole Glucuronide + H2O → 4-Hydroxy Levamisole (M1) + D-glucuronate  (cytosol)
   Genes: 1005502.3.2058_56.peg or 1005502.3.2059_56.peg

18. 4-Hydroxymethamphetamine Glucuronide beta-glucuronidase
   4-Hydroxymethamphetamine Glucuronide + H2O → 4-Hydroxymethamphetamine + D-glucuronate + H+  (cytosol)
   Genes: 1005502.3.2058_56.peg or 1005502.3.2059_56.peg

19. 4-Hydroxypropranolol Glucuronide beta-glucuronidase
   4-Hydroxypropranolol Glucuronide + H2O → 4-Hydroxypropanolol + D-glucuronate  (cytosol)
   Genes: 1005502.3.2058_56.peg or 1005502.3.2059_56.peg

20. 4-Hydroxy Triazolam Glucuronide beta-glucuronidase
   4-Hydroxy Triazolam Glucuronide + H2O → 4-Hydroxytriazolam + D-glucuronate  (cytosol)
   Genes: 1005502.3.2058_56.peg or 1005502.3.2059_56.peg

21. 4-Hydroxyvoriconazole Glucuronide beta-glucuronidase
   4-Hydroxyvoriconazole Glucuronide + H2O → 4-Hydroxyvoriconazole + D-glucuronate + H+  (cytosol)
   Genes: 1005502.3.2058_56.peg or 1005502.3.2059_56.peg

22. 5-hydroxy-fluvastatin-glucuronide beta-glucuronidase
   5-hydroxy-fluvastatin-glucuronide + H2O → 5-hydroxy-fluvastatin + D-glucuronate  (cytosol)
   Genes: 1005502.3.2058_56.peg or 1005502.3.2059_56.peg

23. 5-Hydroxy-Sulfapyridine-O-Glucuronide beta-glucuronidase
   5-Hydroxy-Sulfapyridine-O-Glucuronide + H2O → 5-Hydroxy-Sulfapyridine + D-glucuronate + H+  (cytosol)
   Genes: 1005502.3.2058_56.peg or 1005502.3.2059_56.peg

24. 6-beta-OH-gliclazide-glucuronide beta-glucuronidase
   6-beta-OH-gliclazide-glucuronide + H2O → 6-beta-OH-gliclazide + D-glucuronate  (cytosol)
   Genes: 1005502.3.2058_56.peg or 1005502.3.2059_56.peg

25. 6-hydroxy-fluvastatin-glucuronide beta-glucuronidase
   6-hydroxy-fluvastatin-glucuronide + H2O → 6-hydroxy-fluvastatin + D-glucuronate  (cytosol)
   Genes: 1005502.3.2058_56.peg or 1005502.3.2059_56.peg

26. 7-beta-OH-gliclazide beta-glucuronidase
   7-beta-OH-gliclazide-glucuronide + H2O → 7-beta-OH-gliclazide + D-glucuronate  (cytosol)
   Genes: 1005502.3.2058_56.peg or 1005502.3.2059_56.peg

27. 7-hydroxy-Efavirenz Glucuronide beta-glucuronidase
   7-hydroxy-Efavirenz Glucuronide + H2O → 7-hydroxy-Efavirenz + D-glucuronate + H+  (cytosol)
   Genes: 1005502.3.2058_56.peg or 1005502.3.2059_56.peg

28. 8 14-Dihydroxyefavirenz Glucuronide beta-glucuronidase
   8,14-Dihydroxyefavirenz Glucuronide + H2O → 8,14-Dihydroxyefavirenz + D-glucuronate + H+  (cytosol)
   Genes: 1005502.3.2058_56.peg or 1005502.3.2059_56.peg

29. 8-hydroxy-Efavirenz Glucuronide beta-glucuronidase
   8-hydroxy-Efavirenz Glucuronide + H2O → 8-hydroxy-Efavirenz + D-glucuronate + H+  (cytosol)
   Genes: 1005502.3.2058_56.peg or 1005502.3.2059_56.peg

30. 5-aminosalicylic acid acetylation
   5-Aminosalicylic Acid (Mesalamine) + Acetyl-CoA → N-Acetyl-5-Aminosalicylic Acid + CoA  (cytosol)
   Genes: 1005502.3.1898_48.peg

31. Acetaminophen glucuronide beta-glucuronidase
   Acetaminophen glucuronide + H2O → acetaminophen/ paracetamol + D-glucuronate  (cytosol)
   Genes: 1005502.3.2058_56.peg or 1005502.3.2059_56.peg

32. Acetaminophen Glucuronide beta-glucuronidase
   Acetaminophen Glucuronide + H2O → acetaminophen/ paracetamol + D-glucuronate  (cytosol)
   Genes: 1005502.3.2058_56.peg or 1005502.3.2059_56.peg

33. Acetyl 4-Aminobenzoylglycine Glucuronide beta-glucuronidase
   Acetyl 4-Aminobenzoylglycine Glucuronide + H2O → Acetyl 4-Aminobenzoylglycine + D-glucuronate  (cytosol)
   Genes: 1005502.3.2058_56.peg or 1005502.3.2059_56.peg

34. Glycerone Phosphate Phosphohydrolase (Fostamatinib), periplasmatic
   O2 [periplasm] + R788 (Fostamatinib) [periplasm] → CO2 [periplasm] + H+ [cytosol] + phosphate [cytosol] + R406 [periplasm]

35. 4-Hydroxyalprazolam Glucuronide beta-glucuronidase
   4-Hydroxyalprazolam Glucuronide + H2O → 4-Hydroxyalprazolam + D-glucuronate  (cytosol)
   Genes: 1005502.3.2058_56.peg or 1005502.3.2059_56.peg

36. Alpha-Hydroxyalprazolam Glucuronide beta-glucuronidase
   Alpha-Hydroxyalprazolam Glucuronide + H2O → Alpha-Hydroxyalprazolam + D-glucuronate  (cytosol)
   Genes: 1005502.3.2058_56.peg or 1005502.3.2059_56.peg

37. Desmethylalfentanil Glucuronide (AM14 Glucuronide) beta-glucuronidase
   Desmethylalfentanil Glucuronide (AM14 Glucuronide) + H2O → Desmethylalfentanil (AM14) + D-glucuronate + H+  (cytosol)
   Genes: 1005502.3.2058_56.peg or 1005502.3.2059_56.peg

38. AM1c-glucuronide (cyclosporine) beta-glucuronidase
   AM1c-glucuronide (cyclosporine) + H2O → AM1c (cyclosporine) + D-glucuronate  (cytosol)
   Genes: 1005502.3.2058_56.peg or 1005502.3.2059_56.peg

39. N-(4-Hydroxyphenyl)Propanamide Glucuronide (AM5 Glucuronide) beta-glucuronidase
   N-(4-Hydroxyphenyl)Propanamide Glucuronide (AM5 Glucuronide) + H2O → N-(4-Hydroxyphenyl)Propanamide (AM5) + D-glucuronate + H+  (cytosol)
   Genes: 1005502.3.2058_56.peg or 1005502.3.2059_56.peg

40. Desmethylnoralfentanil Glucuronide (AM6 Glucuronide) beta-glucuronidase
   Desmethylnoralfentanil Glucuronide (AM6 Glucuronide) + H2O → Desmethylnoralfentanil (AM6) + D-glucuronate + H+  (cytosol)
   Genes: 1005502.3.2058_56.peg or 1005502.3.2059_56.peg

41. Carboxylamiodarone Glucuronide (M19) beta-glucuronidase
   Carboxylamiodarone Glucuronide (M19) + H2O → Carboxylamiodarone (M12) + D-glucuronate + H+  (cytosol)
   Genes: 1005502.3.2058_56.peg or 1005502.3.2059_56.peg

42. Amiodarone Glucuronide (M16) beta-glucuronidase
   Amiodarone Glucuronide (M16) + H2O → Amiodarone + D-glucuronate + H+  (cytosol)
   Genes: 1005502.3.2058_56.peg or 1005502.3.2059_56.peg

43. Amantadine M6 Glucuronide beta-glucuronidase
   Amantadine M6 Glucuronide + H2O → Oxidation Product Of M3 M6 + D-glucuronate  (cytosol)
   Genes: 1005502.3.2058_56.peg or 1005502.3.2059_56.peg

44. 4-Aminobenzoylglycine Glucuronide beta-glucuronidase
   4-Aminobenzoylglycine Glucuronide + H2O → 4-Aminobenzoylglycine + D-glucuronate  (cytosol)
   Genes: 1005502.3.2058_56.peg or 1005502.3.2059_56.peg

45. atorvastatin-acyl-glucuronide / G2 beta-glucuronidase
   atorvastatin-acyl-glucuronide / G2 → atorvastatin-lactone + D-glucuronate  (cytosol)
   Genes: 1005502.3.2058_56.peg or 1005502.3.2059_56.peg

46. atorvastatin-ether-glucuronide -G1 beta-glucuronidase
   atorvastatin-ether-glucuronide -G1 + 2 H2O → atorvastatin-acid + 2 D-glucuronate  (cytosol)
   Genes: 1005502.3.2058_56.peg or 1005502.3.2059_56.peg

47. atorvastatin-lactone-ether-glucuronide / G3 beta-glucuronidase
   atorvastatin-lactone-ether-glucuronide / G3 + H2O → atorvastatin-lactone + D-glucuronate  (cytosol)
   Genes: 1005502.3.2058_56.peg or 1005502.3.2059_56.peg

48. Bis-(P-Hydroxy-Phenyl)-Pyridyl-2-Methane Glucuronide beta-glucuronidase
   Bis-(P-Hydroxy-Phenyl)-Pyridyl-2-Methane Glucuronide + H2O → (Bis-(P-Hydroxyphenyl)-Pyridyl-2-Methane + D-glucuronate + H+  (cytosol)
   Genes: 1005502.3.2058_56.peg or 1005502.3.2059_56.peg

49. BILR M10 beta-glucuronidase
   BILR M10 + H2O → BILR 355 + D-glucuronate + H+  (cytosol)
   Genes: 1005502.3.2058_56.peg or 1005502.3.2059_56.peg

50. BILR M12 beta-glucuronidase
   BILR M12 + H2O → BILR M7 + D-glucuronate + H+  (cytosol)
   Genes: 1005502.3.2058_56.peg or 1005502.3.2059_56.peg

51. BILR M15 beta-glucuronidase
   BILR M15 + H2O → BILR M14 + D-glucuronate + H+  (cytosol)
   Genes: 1005502.3.2058_56.peg or 1005502.3.2059_56.peg

52. BILR M16 beta-glucuronidase
   BILR M16 + H2O → BILR 355 + D-glucuronate + H+  (cytosol)
   Genes: 1005502.3.2058_56.peg or 1005502.3.2059_56.peg

53. Bosentan Glucuronide beta-glucuronidase
   Bosentan Glucuronide + H2O → Bosentan + D-glucuronate + H+  (cytosol)
   Genes: 1005502.3.2058_56.peg or 1005502.3.2059_56.peg

54. Benzoic Acid Glucuronide beta-glucuronidase
   Benzoic Acid Glucuronide + H2O → benzoate + D-glucuronate + H+  (cytosol)
   Genes: 1005502.3.2058_56.peg or 1005502.3.2059_56.peg

55. Chloramphenicol Microbiota nitroreduction, periplasmatic
   Chloramphenicol [periplasm] + H+ [cytosol] + NADPH [cytosol] ⇌ H2O [cytosol] + NADP+ [cytosol] + Nitrosochloramphenicol [periplasm]

56. S-carboxy ibuprofen beta-glucuronidase
   S-carboxy ibuprofen glucuronide + H2O → S-carboxy ibuprofen + D-glucuronate + H+  (cytosol)
   Genes: 1005502.3.2058_56.peg or 1005502.3.2059_56.peg

57. Carbamazepine Glucuronide beta-glucuronidase
   Carbamazepine Glucuronide + H2O → Carbamazepine + D-glucuronate  (cytosol)
   Genes: 1005502.3.2058_56.peg or 1005502.3.2059_56.peg

58. Cytochrome Cbb3 oxidase (Ubiquinol), periplasmatic
   4 H+ [cytosol] + 0.5 O2 [cytosol] + Ubiquinol-8 [cytosol] → H2O [cytosol] + 4 H+ [periplasm] + Ubiquinone-8 [cytosol]

59. CD6168 Glucuronide beta-glucuronidase
   CD6168 Glucuronide + H2O → CD6168 + D-glucuronate + 2 H+  (cytosol)
   Genes: 1005502.3.2058_56.peg or 1005502.3.2059_56.peg

60. Chloramphenicol 3-Glucuronide beta-glucuronidase
   Chloramphenicol 3-Glucuronide + H2O → Chloramphenicol + D-glucuronate  (cytosol)
   Genes: 1005502.3.2058_56.peg or 1005502.3.2059_56.peg

61. Carboxycelecoxib Glucuronide beta-glucuronidase
   Carboxycelecoxib Glucuronide + H2O → Carboxycelecoxib + D-glucuronate + H+  (cytosol)
   Genes: 1005502.3.2058_56.peg or 1005502.3.2059_56.peg

62. Celecoxib Glucuronide beta-glucuronidase
   Celecoxib Glucuronide + H2O → Celecoxib + D-glucuronate  (cytosol)
   Genes: 1005502.3.2058_56.peg or 1005502.3.2059_56.peg

63. Clopidogrel Acyl-Beta-D-Glucuronide beta-glucuronidase
   Clopidogrel Acyl-Beta-D-Glucuronide + H2O → Clopidogrel Carboxylic Acid + D-glucuronate  (cytosol)
   Genes: 1005502.3.2058_56.peg or 1005502.3.2059_56.peg

64. cerivastatin-M1-glucuronide beta-glucuronidase
   cerivastatin-M1-glucuronide + H2O → cerivastatin-M1 + D-glucuronate  (cytosol)
   Genes: 1005502.3.2058_56.peg or 1005502.3.2059_56.peg

65. cerivastatin-M23-glucuronide beta-glucuronidase
   cerivastatin-M23-glucuronide + H2O → cerivastatin-M23 + D-glucuronate  (cytosol)
   Genes: 1005502.3.2058_56.peg or 1005502.3.2059_56.peg

66. Clonazepam Microbiota nitroreduction, periplasmatic
   Clonazepam [periplasm] + 3 H+ [cytosol] + 3 NADPH [cytosol] ⇌ 7-Aminoclonazepam [periplasm] + 2 H2O [cytosol] + 3 NADP+ [cytosol]

67. Deaminated Amiodarone Glucuronide (M14) beta-glucuronidase
   Deaminated Amiodarone Glucuronide (M14) + H2O → Deaminated Amiodarone (M5) + D-glucuronate  (cytosol)
   Genes: 1005502.3.2058_56.peg or 1005502.3.2059_56.peg

68. Diclofenac Acyl Glucuronide beta-glucuronidase
   Diclofenac Acyl Glucuronide + H2O → Diclofenac + D-glucuronate + H+  (cytosol)
   Genes: 1005502.3.2058_56.peg or 1005502.3.2059_56.peg

69. Di-N-Desethylamiodarone Glucuronide Conjugate (DDEA_Glc) beta-glucuronidase
   Di-N-Desethylamiodarone Glucuronide Conjugate (DDEA_Glc) + H2O → Di-N-Desethylamiodarone (DDEA) + D-glucuronate  (cytosol)
   Genes: 1005502.3.2058_56.peg or 1005502.3.2059_56.peg

70. Desmethylastemozole Glucuronide beta-glucuronidase
   Desmethylastemozole Glucuronide + H2O → Desmethylastemizole + D-glucuronate  (cytosol)
   Genes: 1005502.3.2058_56.peg or 1005502.3.2059_56.peg

71. Digoxin 16-Glucuronide beta-glucuronidase
   Digoxin 16-Glucuronide + H2O → Digoxin + D-glucuronate + H+  (cytosol)
   Genes: 1005502.3.2058_56.peg or 1005502.3.2059_56.peg

72. Deleobuvir Glucuronide beta-glucuronidase
   Deleobuvir Glucuronide + H2O → Deleobuvir + D-glucuronate + 2 H+  (cytosol)
   Genes: 1005502.3.2058_56.peg or 1005502.3.2059_56.peg

73. Donepezil Metabolite M11 beta-glucuronidase
   Donepezil Metabolite M11 + H2O → 6-O-Desmethyldonepezil + D-glucuronate  (cytosol)
   Genes: 1005502.3.2058_56.peg or 1005502.3.2059_56.peg

74. Donepezil Metabolite M12 beta-glucuronidase
   Donepezil Metabolite M12 + H2O → 5-O-Desmethyl Donepezil + D-glucuronate  (cytosol)
   Genes: 1005502.3.2058_56.peg or 1005502.3.2059_56.peg

75. Donepezil Metabolite M13 beta-glucuronidase
   Donepezil Metabolite M13 + H2O → Donepezil Metabolite M9 + D-glucuronate  (cytosol)
   Genes: 1005502.3.2058_56.peg or 1005502.3.2059_56.peg

76. Donepezil Metabolite M14 beta-glucuronidase
   Donepezil Metabolite M14 + H2O → Donepezil Metabolite M9 + D-glucuronate  (cytosol)
   Genes: 1005502.3.2058_56.peg or 1005502.3.2059_56.peg

77. Etravarine Dihydroxylated Glucuronide beta-glucuronidase
   Etravarine Dihydroxylated Glucuronide + H2O → Etravarine Dihydroxylated (M4, M5, M6) + D-glucuronate + H+  (cytosol)
   Genes: 1005502.3.2058_56.peg or 1005502.3.2059_56.peg

78. Dihydroxyvoriconazole Glucuronide beta-glucuronidase
   Dihydroxyvoriconazole Glucuronide + H2O → Dihydroxyvoriconazole + D-glucuronate + H+  (cytosol)
   Genes: 1005502.3.2058_56.peg or 1005502.3.2059_56.peg

79. Dextrorphan O-Glucuronide beta-glucuronidase
   Dextrorphan O-Glucuronide + H2O → Dextrorphan + D-glucuronate + H+  (cytosol)
   Genes: 1005502.3.2058_56.peg or 1005502.3.2059_56.peg

80. Efavirenz Glucuronide beta-glucuronidase
   Efavirenz Glucuronide + H2O → Efavirenz + D-glucuronate + H+  (cytosol)
   Genes: 1005502.3.2058_56.peg or 1005502.3.2059_56.peg

81. Eltrombopag Glucuronide (M2) beta-glucuronidase
   Eltrombopag Glucuronide (M2) + H2O → Eltrombopag + D-glucuronate + H+  (cytosol)
   Genes: 1005502.3.2058_56.peg or 1005502.3.2059_56.peg

82. Eltrombopag M4 (Glucuronide Conjugate) beta-glucuronidase
   Eltrombopag M4 (Glucuronide Conjugate) + H2O → D-glucuronate + H+ + Sb_Y (Intermediate Of M4)  (cytosol)
   Genes: 1005502.3.2058_56.peg or 1005502.3.2059_56.peg

83. Estradiol-17-glucuronide beta-glucuronidase
   17beta-estradiol 3-glucosiduronic acid + H2O → Estradiol c + D-glucuronate + H+  (cytosol)
   Genes: 1005502.3.2058_56.peg or 1005502.3.2059_56.peg

84. Estriol-16-glucuronide beta-glucuronidase
   16-Glucuronide-estriol + H2O → Estriol c + D-glucuronate + H+  (cytosol)
   Genes: 1005502.3.2058_56.peg or 1005502.3.2059_56.peg

85. Estrone-3-glucuronide beta-glucuronidase
   estrone 3-glucosiduronic acid + H2O → Estrone cytosol + D-glucuronate + H+  (cytosol)
   Genes: 1005502.3.2058_56.peg or 1005502.3.2059_56.peg

86. Ezetimibe Glucuronide beta-glucuronidase
   Ezetimibe Glucuronide + H2O → Ezetimibe + D-glucuronate  (cytosol)
   Genes: 1005502.3.2058_56.peg or 1005502.3.2059_56.peg

87. Cytosine Deaminase (5-Fluorocytosine)
   5-Fluorocytosine + H2O + H+ → 5-Fluorouracil + Ammonium  (cytosol)
   Genes: 1005502.3.419.peg

88. Cytosine Deaminase (5-Fluorocytosine), periplasmatic
   5-Fluorocytosine + H2O + H+ → 5-Fluorouracil + Ammonium  (periplasm)

89. fluvstatin-glucuronide beta-glucuronidase
   fluvstatin-glucuronide + H2O → fluvastatin + D-glucuronate  (cytosol)
   Genes: 1005502.3.2058_56.peg or 1005502.3.2059_56.peg

90. des-isopropyl-dihydro-fluvastatin-tetranor-glucuronide beta-glucuronidase
   des-isopropyl-dihydro-fluvastatin-tetranor-glucuronide + H2O → des-isopropyl-dihydro-fluvastatin-tetranor + D-glucuronate  (cytosol)
   Genes: 1005502.3.2058_56.peg or 1005502.3.2059_56.peg

91. Galantamine Glucuronide beta-glucuronidase
   Galantamine Glucuronide + H2O → D-glucuronate + Galantamine  (cytosol)
   Genes: 1005502.3.2058_56.peg or 1005502.3.2059_56.peg

92. Gemfibrozil 1-O-Beta-Glucuronide beta-glucuronidase
   Gemfibrozil 1-O-Beta-Glucuronide + H2O → D-glucuronate + Gemfibrozil + H+  (cytosol)
   Genes: 1005502.3.2058_56.peg or 1005502.3.2059_56.peg

93. M3 Glucuronide beta-glucuronidase
   M3 Glucuronide + H2O → D-glucuronate + Gemfibrozil M3 (Benzoic Acid Metabolite) + H+  (cytosol)
   Genes: 1005502.3.2058_56.peg or 1005502.3.2059_56.peg

94. M2 Glucuronide beta-glucuronidase
   M2 Glucuronide + H2O → D-glucuronate + Gemfibrozil M2 (Benzyl Alcohol Metabolite) + H+  (cytosol)
   Genes: 1005502.3.2058_56.peg or 1005502.3.2059_56.peg

95. M1 Glucuronide beta-glucuronidase
   M1 Glucuronide + H2O → D-glucuronate + Gemfibrozil M1 (4-Ring Hydroxylated Metabolite) + H+  (cytosol)
   Genes: 1005502.3.2058_56.peg or 1005502.3.2059_56.peg

96. glucuronide-thiomethyl-acetaminophen conjugate beta-glucuronidase
   glucuronide-thiomethyl-acetaminophen conjugate + H2O → D-glucuronate + thiomethyl-conjugate-acetaminophen  (cytosol)
   Genes: 1005502.3.2058_56.peg or 1005502.3.2059_56.peg

97. H+/K+ Gastric/Non-Gastric P-ATPase And ABC ATPase, periplasmatic, EC 3.6.3.10, 3.6.3.12
   ATP [cytosol] + H2O [cytosol] + potassium [periplasm] → ADP [cytosol] + H+ [periplasm] + potassium [cytosol] + phosphate [cytosol]

98. Hesperetin 3 7-Diglucuronide beta-glucuronidase
   H2O + Hesperetin 3,7-Diglucuronide → D-glucuronate + Hesperetin 7-O-Glucuronide (Aglycone Of Hesperidin)  (cytosol)
   Genes: 1005502.3.2058_56.peg or 1005502.3.2059_56.peg

99. Hesperetin 7-O-Glucuronide (Aglycone Of Hesperidin) beta-glucuronidase
   H2O + Hesperetin 7-O-Glucuronide (Aglycone Of Hesperidin) → D-glucuronate + Hesperetin  (cytosol)
   Genes: 1005502.3.2058_56.peg or 1005502.3.2059_56.peg

100. Hesperetin 3 7-Diglucuronide beta-glucuronidase
   H2O + Hesperetin 3,7-Diglucuronide → D-glucuronate + Hesperetin 3-O-Glucuronide (Aglycone Of Hesperidin)  (cytosol)
   Genes: 1005502.3.2058_56.peg or 1005502.3.2059_56.peg

101. Hesperetin 3-O-Glucuronide (Aglycone Of Hesperidin) beta-glucuronidase
   H2O + Hesperetin 3-O-Glucuronide (Aglycone Of Hesperidin) → D-glucuronate + Hesperetin  (cytosol)
   Genes: 1005502.3.2058_56.peg or 1005502.3.2059_56.peg

102. Hesperetin 3-O-Glucuronide 7-Sulfate beta-glucuronidase
   H2O + Hesperetin 3-O-Glucuronide 7-Sulfate → D-glucuronate + H+ + Hesperetin 7-O-Sulfate  (cytosol)
   Genes: 1005502.3.2058_56.peg or 1005502.3.2059_56.peg

103. Hesperetin 7-O-Glucuronide 3-Sulfate beta-glucuronidase
   H2O + Hesperetin 7-O-Glucuronide 3-Sulfate → D-glucuronate + H+ + Hesperetin 3-O-Sulfate  (cytosol)
   Genes: 1005502.3.2058_56.peg or 1005502.3.2059_56.peg

104. ibuprofen acyl glucuronide beta-glucuronidase
   H2O + ibuprofen acyl glucuronide → D-glucuronate + H+ + ibuprofen-S  (cytosol)
   Genes: 1005502.3.2058_56.peg or 1005502.3.2059_56.peg

105. Indomethacin Glucuronide beta-glucuronidase
   H2O + Indomethacin Glucuronide → D-glucuronate + H+ + Indomethacin  (cytosol)
   Genes: 1005502.3.2058_56.peg or 1005502.3.2059_56.peg

106. Indanyl Glucuronide M1 beta-glucuronidase
   H2O + Indanyl Glucuronide M1 → D-glucuronate + H+ + Indinavir  (cytosol)
   Genes: 1005502.3.2058_56.peg or 1005502.3.2059_56.peg

107. 5-aminosalicylic acid acetylation
   Acetyl-CoA + Isoniazid ⇌ N-Acetylisoniazid + CoA  (cytosol)
   Genes: 1005502.3.1898_48.peg

108. Isosorbide 5-Mononitrate 2-Beta-D-Glucuronide beta-glucuronidase
   H2O + Isosorbide 5-Mononitrate 2-Beta-D-Glucuronide → D-glucuronate + Isosorbide 5-Mononitrate  (cytosol)
   Genes: 1005502.3.2058_56.peg or 1005502.3.2059_56.peg

109. Ketoprofen Glucuronide beta-glucuronidase
   H2O + Ketoprofen Glucuronide → D-glucuronate + H+ + Ketoprofen (2-(3-Benzoylphenyl)Propionic Acid)  (cytosol)
   Genes: 1005502.3.2058_56.peg or 1005502.3.2059_56.peg

110. Losartan-N1-glucuronide beta-glucuronidase
   H2O + Losartan-N1-glucuronide → D-glucuronate + H+ + Losartan  (cytosol)
   Genes: 1005502.3.2058_56.peg or 1005502.3.2059_56.peg

111. Losartan-M4 (glucuronide derivative) beta-glucuronidase
   H2O + Losartan-M4 (glucuronide derivative) → D-glucuronate + H+ + Losartan-E3174/ losartan-M6  (cytosol)
   Genes: 1005502.3.2058_56.peg or 1005502.3.2059_56.peg

112. Losartan-N2-glucuronide / Losartan-M7 beta-glucuronidase
   H2O + Losartan-N2-glucuronide / Losartan-M7 → D-glucuronate + H+ + Losartan  (cytosol)
   Genes: 1005502.3.2058_56.peg or 1005502.3.2059_56.peg

113. Midazolam-glucuronide beta-glucuronidase
   H2O + Midazolam-Glucuronide → D-glucuronate + H+ + Midazolam  (cytosol)
   Genes: 1005502.3.2058_56.peg or 1005502.3.2059_56.peg

114. Midazolam Glucuronide beta-glucuronidase
   H2O + Midazolam Glucuronide → D-glucuronate + Midazolam  (cytosol)
   Genes: 1005502.3.2058_56.peg or 1005502.3.2059_56.peg

115. Misonidazole Glucuronide beta-glucuronidase
   H2O + Misonidazole Glucuronide → D-glucuronate + Misonidazole  (cytosol)
   Genes: 1005502.3.2058_56.peg or 1005502.3.2059_56.peg

116. Morphine 3-Glucuronide beta-glucuronidase
   H2O + Morphine 3-Glucuronide → D-glucuronate + H+ + Morphine  (cytosol)
   Genes: 1005502.3.2058_56.peg or 1005502.3.2059_56.peg

117. Morphine 6-Glucuronide beta-glucuronidase
   H2O + Morphine 6-Glucuronide → D-glucuronate + H+ + Morphine  (cytosol)
   Genes: 1005502.3.2058_56.peg or 1005502.3.2059_56.peg

118. Metronidazole Beta-D-Glucuronide beta-glucuronidase
   H2O + Metronidazole Beta-D-Glucuronide → D-glucuronate + Metronidazole  (cytosol)
   Genes: 1005502.3.2058_56.peg or 1005502.3.2059_56.peg

119. Nisoldipine (M5) Glucuronide beta-glucuronidase
   H2O + Nisoldipine (M5) Glucuronide → D-glucuronate + H+ + Nisoldipine (M5)  (cytosol)
   Genes: 1005502.3.2058_56.peg or 1005502.3.2059_56.peg

120. Norverapamil Glucuronide beta-glucuronidase
   H2O + H+ + Norverapamil Glucuronide → D-glucuronate + Norverapamil  (cytosol)
   Genes: 1005502.3.2058_56.peg or 1005502.3.2059_56.peg

121. beta-glucuronidase reaction product export Norverapamil, periplasmatic
   Norverapamil [cytosol] → Norverapamil [periplasm]

122. Nitrazepam Microbiota nitroreduction, periplasmatic
   3 H+ [periplasm] + 3 NADPH [cytosol] + Nitrazepam, Benzalin, Neozepam [periplasm] ⇌ 7-Amino Nitrozepam [periplasm] + 2 H2O [periplasm] + 3 NADP+ [cytosol]

123. N-Hydroxylated Phenacetin Glucuronide beta-glucuronidase
   N-Hydroxylated Phenacetin Glucuronide + H2O → N-Hydroxylated Phenacetin + D-glucuronate  (cytosol)
   Genes: 1005502.3.2058_56.peg or 1005502.3.2059_56.peg

124. O-Desmethylepigalantamine Glucuronide beta-glucuronidase
   H2O + O-Desmethylepigalantamine Glucuronide → D-glucuronate + O-Desmethylepigalantamine  (cytosol)
   Genes: 1005502.3.2058_56.peg or 1005502.3.2059_56.peg

125. O-Desmethylgalantamine Glucuronide beta-glucuronidase
   H2O + O-Desmethylgalantamine Glucuronide → D-glucuronate + O-Desmethylgalantamine  (cytosol)
   Genes: 1005502.3.2058_56.peg or 1005502.3.2059_56.peg

126. Etravarine Monohydroxylated Glucuronide (M7) beta-glucuronidase
   H2O + Etravarine Monohydroxylated Glucuronide (M7) → D-glucuronate + H+ + Etravarine Monohydroxylated (M1, M2, M3)  (cytosol)
   Genes: 1005502.3.2058_56.peg or 1005502.3.2059_56.peg

127. Phenobarbital O-Glucuronide beta-glucuronidase
   H2O + Phenobarbital O-Glucuronide → D-glucuronate + P-Hydroxyphenobarbital  (cytosol)
   Genes: 1005502.3.2058_56.peg or 1005502.3.2059_56.peg

128. 3-(3-Hydroxyphenyl)Propionate Glucuronide beta-glucuronidase
   H2O + 3-(3-Hydroxyphenyl)Propionate Glucuronide → D-glucuronate + p-hydroxyphenylpropionic acid  (cytosol)
   Genes: 1005502.3.2058_56.peg or 1005502.3.2059_56.peg

129. Phenacetin Glucuronide beta-glucuronidase
   H2O + Phenacetin Glucuronide → N-Hydroxylated Phenacetin + D-glucuronate  (cytosol)
   Genes: 1005502.3.2058_56.peg or 1005502.3.2059_56.peg

130. Probenecid Acyl Beta-D-Glucuronide beta-glucuronidase
   H2O + Probenecid Acyl Beta-D-Glucuronide → D-glucuronate + H+ + Probenecid  (cytosol)
   Genes: 1005502.3.2058_56.peg or 1005502.3.2059_56.peg

131. Prontosil Glucuronide beta-glucuronidase
   H2O + Prontosil Glucuronide → D-glucuronate + Prontosil  (cytosol)
   Genes: 1005502.3.2058_56.peg or 1005502.3.2059_56.peg

132. Propranolol Glucuronide beta-glucuronidase
   H2O + Propranolol Glucuronide → D-glucuronate + Propranolol  (cytosol)
   Genes: 1005502.3.2058_56.peg or 1005502.3.2059_56.peg

133. Paroxetine Mii Glucuronide beta-glucuronidase
   H2O + Paroxetine Mii Glucuronide → D-glucuronate + H+ + Paroxetine Mii  (cytosol)
   Genes: 1005502.3.2058_56.peg or 1005502.3.2059_56.peg

134. Paroxetine Mi Glucuronide beta-glucuronidase
   H2O + Paroxetine Mi Glucuronide → D-glucuronate + H+ + Paroxetine Mi  (cytosol)
   Genes: 1005502.3.2058_56.peg or 1005502.3.2059_56.peg

135. pitavastatin-glucuronide beta-glucuronidase
   2 H2O + pitavastatin-glucuronide → 2 D-glucuronate + 2 H+ + pitavastatin  (cytosol)
   Genes: 1005502.3.2058_56.peg or 1005502.3.2059_56.peg

136. pravastatin glucuronide beta-glucuronidase
   H2O + pravastatin glucuronide → D-glucuronate + pravastatin  (cytosol)
   Genes: 1005502.3.2058_56.peg or 1005502.3.2059_56.peg

137. Lactam N-Glucuronide Of R406 beta-glucuronidase
   H2O + Lactam N-Glucuronide Of R406 → D-glucuronate + H+ + R406  (cytosol)
   Genes: 1005502.3.2058_56.peg or 1005502.3.2059_56.peg

138. Glucuronide R529 beta-glucuronidase
   H2O + Glucuronide R529 → D-glucuronate + H+ + R529  (cytosol)
   Genes: 1005502.3.2058_56.peg or 1005502.3.2059_56.peg

139. Regorafenib-glucuronide beta-glucuronidase
   H2O + regorafenib-N-ß-glucuronide → D-glucuronate + H+ + Regorafenib  (cytosol)
   Genes: 1005502.3.2058_56.peg or 1005502.3.2059_56.peg

140. Repaglinide Acyl-Beta-D-Glucuronide beta-glucuronidase
   H2O + Repaglinide Acyl-Beta-D-Glucuronide → D-glucuronate + H+ + Repaglinide  (cytosol)
   Genes: 1005502.3.2058_56.peg or 1005502.3.2059_56.peg

141. SKF 104557 Carbamyl Glucuronide beta-glucuronidase
   H2O + SKF 104557 Carbamyl Glucuronide → CO2 + D-glucuronate + H+ + SKF 104557 (N-Despropyl Ropinirole)  (cytosol)
   Genes: 1005502.3.2058_56.peg or 1005502.3.2059_56.peg

142. SKF 96990 Glucuronide beta-glucuronidase
   H2O + SKF 96990 Glucuronide → D-glucuronate + SKF 96990  (cytosol)
   Genes: 1005502.3.2058_56.peg or 1005502.3.2059_56.peg

143. SKF 89124 Glucuronide beta-glucuronidase
   H2O + SKF 89124 Glucuronide → D-glucuronate + Hydroxy Ropinirole  (cytosol)
   Genes: 1005502.3.2058_56.peg or 1005502.3.2059_56.peg

144. rosuvastatin-glucuronide beta-glucuronidase
   2 H2O + rosuvastatin-glucuronide → 2 D-glucuronate + 2 H+ + rosuvastatin  (cytosol)
   Genes: 1005502.3.2058_56.peg or 1005502.3.2059_56.peg

145. R-6-Hydroxywarfarin Glucuronate beta-glucuronidase
   R-6-Hydroxywarfarin Glucuronate + H2O → R-6-Hydroxywarfarin + D-glucuronate + 2 H+  (cytosol)
   Genes: 1005502.3.2058_56.peg or 1005502.3.2059_56.peg

146. R-7-Hydroxy Warfarin Glucuronate beta-glucuronidase
   R-7-Hydroxy Warfarin Glucuronate + H2O → R-7-Hydroxywarfarin + D-glucuronate + 2 H+  (cytosol)
   Genes: 1005502.3.2058_56.peg or 1005502.3.2059_56.peg

147. R-8-Hydroxywarfarin Glucuronate beta-glucuronidase
   R-8-Hydroxywarfarin Glucuronate + H2O → R-8-Hydroxywarfarin + D-glucuronate + 2 H+  (cytosol)
   Genes: 1005502.3.2058_56.peg or 1005502.3.2059_56.peg

148. SCH 488128 beta-glucuronidase
   H2O + SCH 488128 → Ezetimibe + D-glucuronate  (cytosol)
   Genes: 1005502.3.2058_56.peg or 1005502.3.2059_56.peg

149. SCH 57871 Glucuronide beta-glucuronidase
   H2O + SCH 57871 Glucuronide → D-glucuronate + SCH 57871  (cytosol)
   Genes: 1005502.3.2058_56.peg or 1005502.3.2059_56.peg

150. Selenate reductase (2-demethylmenaquinone), periplasmatic
   2-Demethylmenaquinol 8 [cytosol] + selenate [periplasm] → 2-Demethylmenaquinone 8 [cytosol] + H2O [periplasm] + selenite [periplasm]

151. Selenate reductase (Menaquinol), periplasmatic
   Menaquinol 8 [cytosol] + selenate [periplasm] → H2O [periplasm] + Menaquinone 8 [cytosol] + selenite [periplasm]

152. Nw 1689 Acyl Glucuronide beta-glucuronidase
   H2O + Nw 1689 Acyl Glucuronide → D-glucuronate + H+ + Nw 1689 (N-Dealkylated Safinamide)  (cytosol)
   Genes: 1005502.3.2058_56.peg or 1005502.3.2059_56.peg

153. Sulfathiazole Glucuronide beta-glucuronidase
   H2O + Sulfathiazole Glucuronide → D-glucuronate + Sulfathiazole  (cytosol)
   Genes: 1005502.3.2058_56.peg or 1005502.3.2059_56.peg

154. simvastatin-acyl-glucuronide beta-glucuronidase
   H2O + simvastatin-acyl-glucuronide → D-glucuronate + H+ + simvastatin dihydroxy acid form  (cytosol)
   Genes: 1005502.3.2058_56.peg or 1005502.3.2059_56.peg

155. 2-Sulfamoylacetylphenol Glucuronide beta-glucuronidase
   H2O + 2-Sulfamoylacetylphenol Glucuronide → D-glucuronate + H+ + 2-Sulfamoylacetylphenol  (cytosol)
   Genes: 1005502.3.2058_56.peg or 1005502.3.2059_56.peg

156. SN38 glucuronide beta-glucuronidase
   H2O + SN38 glucuronide → D-glucuronate + H+ + SN-38  (cytosol)
   Genes: 1005502.3.2058_56.peg or 1005502.3.2059_56.peg

157. Sulfinpyrazone Glucuronide beta-glucuronidase
   H2O + Sulfinpyrazone Glucuronide → D-glucuronate + Sulfinpyrazone  (cytosol)
   Genes: 1005502.3.2058_56.peg or 1005502.3.2059_56.peg

158. Sulfinpyrazone Sulfone Glucuronide beta-glucuronidase
   H2O + Sulfinpyrazone Sulfone Glucuronide → D-glucuronate + Sulfinpyrazone Sulfone  (cytosol)
   Genes: 1005502.3.2058_56.peg or 1005502.3.2059_56.peg

159. Sitagliptin M3 (Ether Glucuronide Conjugate Of A Hydroxylated Derivative) beta-glucuronidase
   H2O + Sitagliptin M3 (Ether Glucuronide Conjugate Of A Hydroxylated Derivative) → D-glucuronate + Sitagliptin  (cytosol)
   Genes: 1005502.3.2058_56.peg or 1005502.3.2059_56.peg

160. Sitagliptin M4 (N-Carbomyl Glucuronide Conjugate) beta-glucuronidase
   H2O + H+ + Sitagliptin M4 (N-Carbomyl Glucuronide Conjugate) → CO2 + D-glucuronate + Sitagliptin  (cytosol)
   Genes: 1005502.3.2058_56.peg or 1005502.3.2059_56.peg

161. S-4-Hydroxywarfarin Glucuronate beta-glucuronidase
   S-4-Hydroxywarfarin Glucuronate + H2O → S-4-Hydroxywarfarin + D-glucuronate + 2 H+  (cytosol)
   Genes: 1005502.3.2058_56.peg or 1005502.3.2059_56.peg

162. S-6-Hydroxywarfarin Glucuronate beta-glucuronidase
   S-6-Hydroxywarfarin Glucuronate + H2O → S-6-Hydroxywarfarin + D-glucuronate + 2 H+  (cytosol)
   Genes: 1005502.3.2058_56.peg or 1005502.3.2059_56.peg

163. N-(2-Methyl-3-Chlorophenyl)-Anthranilic Acid beta-glucuronidase
   H2O + N-(2-Methyl-3-Chlorophenyl)-Anthranilic Acid → D-glucuronate + H+ + Tolfenamic Acid  (cytosol)
   Genes: 1005502.3.2058_56.peg or 1005502.3.2059_56.peg

164. Troglitazone Glucuronide beta-glucuronidase
   H2O + Troglitazone Glucuronide → D-glucuronate + Troglitazone  (cytosol)
   Genes: 1005502.3.2058_56.peg or 1005502.3.2059_56.peg

165. NAD(P) transhydrogenase, periplasmatic, EC 1.6.1.1
   2 H+ [periplasm] + NADH [cytosol] + NADP+ [cytosol] → 2 H+ [cytosol] + NAD+ [cytosol] + NADPH [cytosol]

166. N-(2-Hydroxymethyl-3-Chlorophenyl)-Anthranilic Acid beta-glucuronidase
   H2O + N-(2-Hydroxymethyl-3-Chlorophenyl)-Anthranilic Acid → D-glucuronate + H+ + Tolfenamic Acid 2  (cytosol)
   Genes: 1005502.3.2058_56.peg or 1005502.3.2059_56.peg

167. N-(2-Hydroxymethyl-3-Chloro-4-Hydroxyphenyl)-Anthranilic Acid beta-glucuronidase
   H2O + N-(2-Hydroxymethyl-3-Chloro-4-Hydroxyphenyl)-Anthranilic Acid → D-glucuronate + H+ + Tolfenamic Acid 2A  (cytosol)
   Genes: 1005502.3.2058_56.peg or 1005502.3.2059_56.peg

168. N-(2-Formyl-3-Chlorophenyl) Anthranilic Acid beta-glucuronidase
   H2O + N-(2-Formyl-3-Chlorophenyl) Anthranilic Acid → D-glucuronate + H+ + Tolfenamic Acid 3  (cytosol)
   Genes: 1005502.3.2058_56.peg or 1005502.3.2059_56.peg

169. Tolfenamic Acid M4A beta-glucuronidase
   H2O + Tolfenamic Acid M4A → D-glucuronate + H+ + Tolfenamic Acid 1A  (cytosol)
   Genes: 1005502.3.2058_56.peg or 1005502.3.2059_56.peg

170. N-(2-Methyl-3- Chloro-4-Hydroxyphenyl)-Anthranilic Acid beta-glucuronidase
   H2O + N-(2-Methyl-3- Chloro-4-Hydroxyphenyl)-Anthranilic Acid → D-glucuronate + H+ + Tolfenamic Acid 1A  (cytosol)
   Genes: 1005502.3.2058_56.peg or 1005502.3.2059_56.peg

171. Tolfenamic Acid M5A beta-glucuronidase
   H2O + Tolfenamic Acid M5A → D-glucuronate + Tolfenamic Acid 1B  (cytosol)
   Genes: 1005502.3.2058_56.peg or 1005502.3.2059_56.peg

172. Tolfenamic Acid M5B beta-glucuronidase
   H2O + Tolfenamic Acid M5B → D-glucuronate + N-(2-Methyl-3-Chloro-5-Hydroxyphenyl)-Anthranilic Acid  (cytosol)
   Genes: 1005502.3.2058_56.peg or 1005502.3.2059_56.peg

173. N-(2-Methyl-3-Chloro-5-Hydroxyphenyl)-Anthranilic Acid beta-glucuronidase
   H2O + N-(2-Methyl-3-Chloro-5-Hydroxyphenyl)-Anthranilic Acid → D-glucuronate + H+ + Tolfenamic Acid 1B  (cytosol)
   Genes: 1005502.3.2058_56.peg or 1005502.3.2059_56.peg

174. N-(2-Carboxy-3-Chlorophenyl)-Anthranilic Acid beta-glucuronidase
   H2O + N-(2-Carboxy-3-Chlorophenyl)-Anthranilic Acid → D-glucuronate + H+ + Tolfenamic Acid 4  (cytosol)
   Genes: 1005502.3.2058_56.peg or 1005502.3.2059_56.peg

175. N-(2-Methyl-3-Chloro-4-Metoxyphenyl)-Anthranilic Acid beta-glucuronidase
   H2O + N-(2-Methyl-3-Chloro-4-Metoxyphenyl)-Anthranilic Acid → D-glucuronate + H+ + Tolfenamic Acid 1X  (cytosol)
   Genes: 1005502.3.2058_56.peg or 1005502.3.2059_56.peg

176. Telmisartan Glucuronide beta-glucuronidase
   H2O + Telmisartan Glucuronide → D-glucuronate + H+ + Telmisartan  (cytosol)
   Genes: 1005502.3.2058_56.peg or 1005502.3.2059_56.peg

177. Tolcapone N-Acetyl Amino Glucuronide beta-glucuronidase
   H2O + Tolcapone N-Acetyl Amino Glucuronide → D-glucuronate + Tolcapone N-Acetyl Amino Metabolite  (cytosol)
   Genes: 1005502.3.2058_56.peg or 1005502.3.2059_56.peg

178. Tolcapone Amine Glucuronide beta-glucuronidase
   H2O + Tolcapone Amine Glucuronide → D-glucuronate + Tolcapone Amine Derivative  (cytosol)
   Genes: 1005502.3.2058_56.peg or 1005502.3.2059_56.peg

179. Tolcapone 3-Beta-D-Glucuronide beta-glucuronidase
   H2O + Tolcapone 3-Beta-D-Glucuronide → D-glucuronate + Tolcapone  (cytosol)
   Genes: 1005502.3.2058_56.peg or 1005502.3.2059_56.peg

180. Tempol 1-O-Glucuronide And 4-O-Glucoside beta-glucuronidase
   H2O + Tempol 1-O-Glucuronide And 4-O-Glucoside → D-glucuronate + H+ + Tempol 4-O-Glucoside  (cytosol)
   Genes: 1005502.3.2058_56.peg or 1005502.3.2059_56.peg

181. Tempol 4-O-Glucuronide beta-glucuronidase
   H2O + Tempol 4-O-Glucuronide → D-glucuronate + H+ + Tempol Hydroxylamine  (cytosol)
   Genes: 1005502.3.2058_56.peg or 1005502.3.2059_56.peg

182. thiomethyl-sulphoxide-acetaminophen-glucuronide beta-glucuronidase
   H2O + thiomethyl-sulphoxide-acetaminophen-glucuronide → D-glucuronate + thiomethyl-sulphoxide-conjugate-acetaminophen  (cytosol)
   Genes: 1005502.3.2058_56.peg or 1005502.3.2059_56.peg

183. Eltrombopag M3 (Glucuronide Conjugate) beta-glucuronidase
   2 S-Adenosyl-L-homocysteine + Eltrombopag M3 (Glucuronide Conjugate) + 4 H+ + 2 NADH → 2 S-Adenosyl-L-methionine + D-glucuronate + 2 NAD+ + Sb-611855 (Intermediate Of M3)  (cytosol)
   Genes: 1005502.3.2058_56.peg or 1005502.3.2059_56.peg

184. glucuronide-conjugate of 3-methoxy-acetaminophen beta-glucuronidase
   S-Adenosyl-L-methionine + glucuronide-conjugate of 3-methoxy-acetaminophen + H2O → 3-methoxy-acetaminophen + S-Adenosyl-L-homocysteine + D-glucuronate + H+  (cytosol)
   Genes: 1005502.3.2058_56.peg or 1005502.3.2059_56.peg

Genes: 1005502.3.2058_56.peg, 1005502.3.2059_56.peg, 1005502.3.1898_48.peg, 1005502.3.419.peg